L-phenylalanine biosynthesis III (cytosolic, plants) in an organism or community that the file does not name
Subsystem of L_lactis_NZ9000 (DriesClose/Validation-PaRMMoSaHN), a genome-scale metabolic model of an organism or community that the file does not name. It holds 5 reactions and 4 genes.

- H+ + Pretyrosine -> H2O + CO2 + L-Phenylalanine in the cytosol. L-arogenate hydro-lyase (decarboxylating; L-phenylalanine-forming) (EC 4.2.1.51), encoded by KDHFCO_09950. KEGG R00691; MetaNetX MNXR95958.
- 2-Oxoglutarate + L-Phenylalanine <-> L-Glutamate + Phenylpyruvate in the cytosol. L-Phenylalanine:2-oxoglutarate aminotransferase (EC 2.6.1.1, 2.6.1.57, 2.6.1.27), encoded by KDHFCO_00365 or KDHFCO_00920 or KDHFCO_10455. MetaNetX MNXR102631.
- 2-Oxoglutarate + L-Tyrosine <-> L-Glutamate + p-hydroxyphenylpyruvate in the cytosol. L-Tyrosine:2-oxoglutarate aminotransferase (EC 2.6.1.1), encoded by KDHFCO_00365 or KDHFCO_00920 or KDHFCO_10455. KEGG R00734; MetaNetX MNXR105000.
- Oxaloacetate + Pretyrosine <-> L-Aspartate + Prephenate in the cytosol. L-arogenate:2-oxoglutarate aminotransferase (EC 2.6.1.78), encoded by KDHFCO_00365 or KDHFCO_10455. KEGG R01731; MetaNetX MNXR107146.
- H+ + Prephenate -> H2O + CO2 + Phenylpyruvate in the cytosol. prephenate hydro-lyase (decarboxylating; phenylpyruvate-forming) (EC 4.2.1.51), encoded by KDHFCO_09950. MetaNetX MNXR103123.